NT5011 (franciscozorrilla/melanie_screen_GEMs): Xylan Metabolism
Organism: an organism or community that the file does not name
6 reactions and 3 genes.
The model file names no subsystems; reactions are grouped by the subsystem or pathway that their identifiers have in BiGG, VMH, KEGG or MetaCyc, so a group may be only a fragment of its pathway.

1. Alpha-glucuronidase, de-branching xylan
   H2O + Xylan (4 backbone units, 1 glcur side chain) <=> D-Glucuronate + Xylotetraose  (cytosol)

2. Exo-xylosidase
   3 H2O + Xylotetraose <=> 4 D-Xylose  (cytosol)
   Genes: NZ_LR027880_1_1511 or NZ_LR027880_1_2693

3. Exo-xylosidase
   2 H2O + Xylotriose <=> 3 D-Xylose  (cytosol)
   Genes: NZ_LR027880_1_1511 or NZ_LR027880_1_2693

4. Exo-xylosidase
   H2O + Xylobiose <=> 2 D-Xylose  (cytosol)
   Genes: NZ_LR027880_1_1511 or NZ_LR027880_1_2693

5. Xylanase (endo-acting) (extracellular)
   H2O + Xylan (12 backbone units, 3 glcur side chain) => Xylan (4 backbone units, 1 glcur side chain) + Xylan (8 backbone units, 2 glcur side chain)  (extracellular space)
   Genes: NZ_LR027880_1_3931

6. Xylanase (endo-acting) (extracellular)
   H2O + Xylan (8 backbone units, 2 glcur side chain) => 2 Xylan (4 backbone units, 1 glcur side chain)  (extracellular space)
   Genes: NZ_LR027880_1_3931